A KEGG organism pathway
Organism: Methanosarcina siciliae T4/M (Prokaryotes > Archaea > Methanobacteriota > Methanosarcina)
Derived from the reference map by orthology, which does not show that the pathway is active here.

[Genes]
* MSSIT_3754: hypothetical protein [K16710]
* MSSIT_2071: serine O-acetyltransferase [K00640; EC 2.3.1.30]
* MSSIT_1607: serine O-acetyltransferase [K00640; EC 2.3.1.30]
* MSSIT_1489: Serine acetyltransferase [K00640; EC 2.3.1.30]

The pathway described above: Exopolysaccharide biosynthesis - Methanosarcina siciliae T4/M
KEGG pathway msw00543
Class: Metabolism > Glycan biosynthesis and metabolism
